EMBL GEMs Paenibacillus alvei DSM 29: Galactose metabolism
Organism: Paenibacillus alvei DSM 29
3 reactions and 1 gene.
The model file names no subsystems; reactions are grouped by the subsystem or pathway that their identifiers have in BiGG, VMH, KEGG or MetaCyc, so a group may be only a fragment of its pathway.

1. Galactose 1 phosphate uridylyltransferase (GALT), EC 2.7.7.64
   Alpha-D-Galactose 1-phosphate + H+ + UTP ⇌ Diphosphate + UDPgalactose  (cytosol)
   Genes: OB446_RS60200 [WP_005547562_1]

2. Beta-glucuronidase (tryptophanyl) (GLCAASE3)
   H2O + Tryptophanyl-beta-D-glucuronide → D-Glucuronate + H+ + L-Tryptophan  (cytosol)

3. Glucuronosyltransferase (tryptophanyl) (GLCURT)
   L-Tryptophan + UDP-D-glucuronate ⇌ UDP + Tryptophanyl-beta-D-glucuronide  (cytosol)